AGORA2 Staphylococcus aureus M0676: Tetrahydrobiopterin metabolism
Organism: Staphylococcus aureus M0676
3 reactions and 2 genes.

1. 6, 7-Dihydropteridine Reductase, EC 1.5.1.34
   6,7-dihydrobiopterin + H+ + NADH → NAD+ + 5,6,7,8-tetrahydrobiopterin  (cytosol)
   Genes: U35_RS16205

2. GTP Cyclohydrolase I, EC 3.5.4.16
   GTP + H2O → 7,8-dihydroneopterin 3-triphosphate(4-) + Formate + H+  (cytosol)
   Genes: 1158691.3.525_2.peg

3. NADPH:6, 7-Dihydropteridine Oxidoreductase Ec:1.5.1.34
   6,7-dihydrobiopterin + H+ + NADPH → NADP+ + 5,6,7,8-tetrahydrobiopterin  (cytosol)
   Genes: U35_RS16205

Genes: U35_RS16205, 1158691.3.525_2.peg